Drug metabolism - other enzymes in Ruminococcus bicirculans (metagenomic species pangenome msp_0013)
Subsystem of Gut microbiome atlas model msp_0013, a genome-scale metabolic model of Ruminococcus bicirculans (metagenomic species pangenome msp_0013). It holds 13 reactions.
The model file names no subsystems; reactions are grouped by the subsystem or pathway that their identifiers have in BiGG, VMH, KEGG or MetaCyc, so a group may be only a fragment of its pathway.

1. 5'-deoxy-5-fluorocytidine aminohydrolase, EC 3.5.4.5
   NH3 + Doxifluridine → H2O + H+ + 5'-Deoxy-5-fluorocytidine  (cytosol)

2. 5,6-dihydro-5-fluorouracil amidohydrolase, EC 3.5.2.2
   H2O + 5-Fluorodihydrouracil → H+ + 2-Fluoro-3-ureidopropionic acid  (cytosol)

3. alpha-fluoro-beta-ureidopropionic acid amidohydrolase, EC 3.5.1.6
   H2O + 2 H+ + 2-Fluoro-3-ureidopropionic acid → CO2 + NH3 + alpha-Fluoro-beta-alanine  (cytosol)

4. 5-fluorouridine:phosphate alpha-D-ribosyltransferase, EC 2.4.2.3
   Ribose 1-phosphate + 5-FU ⇌ Phosphate + H+ + 5-Fluorouridine  (cytosol)

5. ATP:5-fluorouridine 5'-phosphotransferase, EC 2.7.1.48
   ATP + 5-Fluorouridine ⇌ ADP + 5-Fluorouridine monophosphate  (cytosol)

6. 5-fluorouridine monophosphate:diphosphate, EC 2.4.2.10
   PRPP + 5-FU → PPi + 5-Fluorouridine monophosphate  (cytosol)

7. ATP:5-fluorodeoxyuridine 5'-phosphotransferase, EC 2.7.1.21
   ATP + Floxuridine → ADP + 5-Fluorodeoxyuridine monophosphate  (cytosol)

8. 6-thioinosine 5'-monophosphate:diphosphate, EC 2.4.2.8
   PRPP + Mercaptopurine ⇌ PPi + 6-Thioinosine 5'-monophosphate  (cytosol)

9. 6-thioinosine 5'-monophosphate:NAD+ oxidoreductase, EC 1.1.1.205
   H2O + NAD + 6-Thioinosine 5'-monophosphate ⇌ NADH + H+ + 6-Thioxanthine 5'-monophosphate  (cytosol)

10. 6-methylthiopurine 5'-monophosphate ribonucleotide:diphosphate, EC 2.4.2.8
   PRPP + 6-Methylmercaptopurine → PPi + 6-Methylthioinosine-5'-monophosphate  (cytosol)

11. 6-thioguanosine monophosphate:diphosphate, EC 2.4.2.8
   PRPP + Thioguanine ⇌ PPi + 6-Thioguanosine monophosphate  (cytosol)

12. 6-thioxanthine 5'-monophosphate:L-glutamine amido-ligase, EC 6.3.5.2
   PPi + AMP + L-Glutamate + H+ + 6-Thioguanosine monophosphate → H2O + ATP + L-Glutamine + 6-Thioxanthine 5'-monophosphate  (cytosol)

13. SN38 glucuronide glucuronosohydrolase, EC 3.2.1.31
   H2O + SN-38G → Glucuronate + SN-38  (cytosol)